Biosynthesis of ansamycins in Blattabacterium sp. (Mastotermes darwiniensis) str. MADAR
Subsystem of Path2Models BMID000000141697, a genome-scale metabolic model of Blattabacterium sp. (Mastotermes darwiniensis) str. MADAR. It holds 1 reaction and 2 genes.
The model assigns no subsystems; reactions are grouped by the KEGG pathway of their KEGG reaction, so a group may be only a fragment of its pathway. Arrows are two-way because the pipeline did not curate directions.

reaction | equation | compartment | EC | gene rule | PMID
sedoheptulose-7-phosphate:D-glyceraldehyde-3-phosphate glycolaldehydetransferase | sedoheptulose 7-phosphate(2-) + 1-deoxy-1-imino-D-erythrose 4-phosphate ⇌ 3-amino-3-deoxy-D-fructose 6-phosphate + D-ribose 5-phosphate | intracellular | 2.2.1.-, 2.2.1.1 | MADAR_134 or MADAR_135 | -

Genes: MADAR_134, MADAR_135